GCA_900475675.1 (dienerlab/2026_strain_course): pyruvate fermentation to (R)-acetoin II
Organism: an organism or community that the file does not name
9 reactions and 5 genes.

1. pyruvate:pyruvate acetaldehydetransferase (decarboxylating) (rxn00003_c0), EC 2.2.1.6
   H+ + 2 Pyruvate -> CO2 + ALCTT  (cytosol)
   Genes: LS483403_1_242 or LS483403_1_612

2. 2-Acetolactate carboxy-lyase (rxn02113_c0), EC 4.1.1.5
   H+ + ALCTT -> CO2 + ACTN  (cytosol)
   Genes: LS483403_1_613

3. 2-Acetolactate pyruvate-lyase (carboxylating) (rxn02185_c0), EC 2.2.1.6
   ALCTT + TPP <-> Pyruvate + 2-Hydroxyethyl-ThPP  (cytosol)
   Genes: LS483403_1_242 or LS483403_1_612

4. pyruvate:thiamin diphosphate acetaldehydetransferase (decarboxylating) (rxn00011_c0), EC 2.2.1.6
   H+ + Pyruvate + TPP -> CO2 + 2-Hydroxyethyl-ThPP  (cytosol)
   Genes: (LS483403_1_242 or LS483403_1_612) and LS483403_1_756 and LS483403_1_757

5. (S)-2-Aceto-2-hydroxybutanoate pyruvate-lyase (carboxylating) (rxn03194_c0), EC 2.2.1.6
   2-Hydroxyethyl-ThPP + 2-Oxobutyrate <-> TPP + 2-Aceto-2-hydroxybutanoate  (cytosol)
   Genes: LS483403_1_242 or LS483403_1_612

6. (S)-2-Acetolactate pyruvate-lyase (carboxylating) (rxn15491_c0), EC 2.2.1.6
   TPP + (2S)-2-hydroxy-2-methyl-3-oxobutanoate <-> Pyruvate + 2-Hydroxyethyl-ThPP  (cytosol)
   Genes: LS483403_1_242 or LS483403_1_612

7. pyruvate:2-oxobutanoate acetaldehydetransferase (decarboxylating) (rxn08043_c0), EC 2.2.1.6
   H+ + Pyruvate + 2-Oxobutyrate -> CO2 + 2-Aceto-2-hydroxybutanoate  (cytosol)
   Genes: LS483403_1_242 or LS483403_1_612

8. pyruvate:pyruvate acetaldehydetransferase (decarboxylating) (rxn15021_c0), EC 2.2.1.6
   H+ + 2 Pyruvate -> CO2 + (2S)-2-hydroxy-2-methyl-3-oxobutanoate  (cytosol)
   Genes: LS483403_1_242 or LS483403_1_612

9. (S)-2-Hydroxy-2-methyl-3-oxobutanoate carboxy-lyase (rxn15383_c0), EC 4.1.1.5
   H+ + (2S)-2-hydroxy-2-methyl-3-oxobutanoate -> CO2 + (-)-acetoin  (cytosol)
   Genes: LS483403_1_613